A KEGG organism pathway
Organism: Rhodococcus sp. M8-50 (Prokaryotes > Bacteria > Actinomycetota > Rhodococcus)
Genes are placed on KEGG's reference pathway by orthology. The organism may not use every step.
Only part of this genome's gene assignments is listed here.

Reactions:
* 3,4-Dihydroxybenzoate => 3-Carboxy-cis,cis-muconate. 3,4-Dihydroxybenzoate + Oxygen <=> 3-Carboxy-cis,cis-muconate (R01631, EC 1.13.11.3). Catalysed by protocatechuate 3,4-dioxygenase, alpha subunit: pcaG (QWW67_01010), pcaG (QWW67_14710); protocatechuate 3,4-dioxygenase, beta subunit: pcaH (QWW67_01015), pcaH (QWW67_14705).

Name of this pathway: Polycyclic aromatic hydrocarbon degradation - Rhodococcus sp. M8-50
KEGG pathway rhos00624
Class: Metabolism > Xenobiotics biodegradation and metabolism
